Heme synthesis in Staphylococcus aureus subsp aureus IS 111
Subsystem of AGORA2 Staphylococcus aureus subsp aureus IS 111, a genome-scale metabolic model of Staphylococcus aureus subsp aureus IS 111, version 2.01. It holds 10 reactions and 10 genes.

1. glutamate-1-semialdehyde aminotransferase (G1SAT), EC 5.4.3.8
   L-Glutamate 1-semialdehyde <=> 5-Amino-4-oxopentanoate  (cytosol)
   Genes: IS111_RS12195 or IS111_RS18485

2. Porphobilinogen Synthase (PPBNGS), EC 4.2.1.24
   2 5-Amino-4-oxopentanoate => 2 Water + proton + Porphobilinogen  (cytosol)
   Genes: IS111_RS18480

3. Hydroxymethylbilane Synthase (HMBS), EC 2.5.1.61, 4.3.1.8
   Water + 4 Porphobilinogen => Hydroxymethylbilane + 4 Ammonium  (cytosol)
   Genes: IS111_RS18470

4. Uroporphyrinogen-Iii Synthase (UPP3S), EC 4.2.1.75
   Hydroxymethylbilane => Water + Uroporphyrinogen III  (cytosol)
   Genes: IS111_RS18475

5. Uroporphyrinogen Decarboxylase (Uroporphyrinogen Iii) (UPPDC1), EC 4.1.1.37
   4 proton + Uroporphyrinogen III => 4 Carbon dioxide + Coproporphyrinogen III  (cytosol)
   Genes: IS111_RS11725

6. Coproporphyrinogen Oxidase (O2 Required) (CPPPGO), EC 1.3.3.3
   Coproporphyrinogen III + 2 proton + O2 => 2 Carbon dioxide + 2 Water + Protoporphyrinogen IX  (cytosol)
   Genes: IS111_RS11300

7. protoporphyrin hydrolase (PPPH), EC 1.3.3.4
   3 O2 + 2 Protoporphyrinogen IX => 6 Water + 2 Protoporphyrin  (cytosol)
   Genes: IS111_RS11715

8. Ferrochelatase, Cytosol (FCLTc)
   Fe2+ + Protoporphyrin => 2 proton + Protoheme  (cytosol)
   Genes: IS111_RS11720

9. Heme O synthase (HEMEOS), EC 2.5.1.-
   Farnesyl diphosphate + Water + Protoheme => Heme O + Diphosphate  (cytosol)
   Genes: IS111_RS16945

10. uroporphyrinogen decarboxylase (uroporphyrinogen I) (UPPDC2b), EC 4.1.1.37
   UroporphyrinogenI + 4 proton => 4 Carbon dioxide + Coproporphyrinogen I  (cytosol)
   Genes: IS111_RS11725

Genes: IS111_RS11300, IS111_RS11720, IS111_RS12195, IS111_RS18485, IS111_RS16945, IS111_RS18470, IS111_RS18480, IS111_RS11715, IS111_RS18475, IS111_RS11725